One subsystem of 868 (emmaatlls/git_repository_emma), a genome-scale metabolic model of an organism or community that the file does not name: 12 reactions and 4 genes.
The model file names no subsystems; reactions are grouped by the subsystem or pathway that their identifiers have in BiGG, VMH, KEGG or MetaCyc, so a group may be only a fragment of its pathway.

1. Acetolactate synthase, EC 2.2.1.6
   (S)-2-Acetolactate + Thiamine diphosphate <=> Hydroxy ethyl Thiamin diphosphate + Pyruvate  (cytosol)
   Genes: NCJNGA_01919

2. Aminopeptidase
   Gly asn L + H2O <=> L-Asparagine + Glycine  (cytosol)
   Genes: NCJNGA_01430

3. Aminopeptidase
   Gly asp L + H2O <=> L-Aspartate + Glycine  (cytosol)
   Genes: NCJNGA_01430

4. Aminopeptidase
   Ala L asp L + H2O <=> L-Alanine + L-Aspartate  (cytosol)
   Genes: NCJNGA_01430

5. Aminopeptidase
   H2O + H+ + Met L ala L C8H16N2O3S <=> L-Alanine + L-Methionine  (cytosol)
   Genes: NCJNGA_01430

6. Aminopeptidase
   Ala L glu L + H2O <=> L-Alanine + L-Glutamate  (cytosol)
   Genes: NCJNGA_01430

7. Aminopeptidase
   Gly glu L + H2O <=> L-Glutamate + Glycine  (cytosol)
   Genes: NCJNGA_01430

8. Ornithine transacetylase, EC 2.3.1.35
   N2-Acetyl-L-ornithine + L-Glutamate <=> N-Acetyl-L-glutamate + Ornithine  (cytosol)
   Genes: NCJNGA_04680

9. Aminopeptidase
   Gly pro L C7H12N2O3 + H2O => Glycine + H+ + L-Proline  (cytosol)
   Genes: NCJNGA_01430

10. Aminopeptidase
   H2O + Proline-histidine-glutamine tripeptide => L-Glutamate + L-Histidine + L-Proline  (cytosol)
   Genes: NCJNGA_01430

11. Aminopeptidase
   H2O + Serine-glutamine-glycine tripeptide => L-Glutamate + Glycine + L-Serine  (cytosol)
   Genes: NCJNGA_01430

12. PUTA3, EC 1.2.1.88, 1.5.1.12
   L-Glutamate 5-semialdehyde + H2O + NAD+ => L-Glutamate + 2 H+ + NADH  (cytosol)
   Genes: NCJNGA_00715

Genes: NCJNGA_01919, NCJNGA_01430, NCJNGA_04680, NCJNGA_00715

Subsystem: Amino Acid Metabolism